Path2Models BMID000000142318: Pyrimidine metabolism
Organism: Staphylococcus lugdunensis (strain N920143)
64 reactions and 44 genes.
The model assigns no subsystems; reactions are grouped by the KEGG pathway of their KEGG reaction, so a group may be only a fragment of its pathway. Arrows are two-way because the pipeline did not curate directions.

- UDP + ADP <=> ATP + UMP(2-) in the intracellular. ATP:UMP phosphotransferase (EC 2.7.4.14, 2.7.4.22, 2.7.4.25, 2.7.4.4), encoded by SLUG_16390 or SLUG_14280. KEGG R00158.
- uracil + 5-phosphoribosyl diphosphate <=> diphosphate(3-) + UMP(2-) in the intracellular. UMP:diphosphate phospho-alpha-D-ribosyltransferase (EC 2.4.2.9), encoded by SLUG_09550 or SLUG_17030. KEGG R00966.
- orotate + 5-phosphoribosyl diphosphate <=> diphosphate(3-) + orotidine 5'-phosphate(3-) in the intracellular. Orotidine-5'-phosphate:diphosphate phospho-alpha-D-ribosyl-transferase (EC 2.4.2.10), encoded by SLUG_16960. KEGG R01870.
- H(+) + orotidine 5'-phosphate(3-) <=> CO(2) + UMP(2-) in the intracellular. orotidine-5'-phosphate carboxy-lyase (UMP-forming) (EC 4.1.1.23), encoded by SLUG_16970. KEGG R00965.
- H(+) + ADP + UMP(2-) <=> uridine + ATP in the intracellular. ATP:uridine 5'-phosphotransferase (EC 2.7.1.48), encoded by SLUG_13050. KEGG R00964.
- 2 H(+) + UDP + UMP(2-) <=> UTP (3-) + uridine in the intracellular. UTP:uridine 5'-phosphotransferase (EC 2.7.1.48), encoded by SLUG_13050. KEGG R00967.
- H(+) + uridine + GTP <=> H(+) + GDP(2-) + UMP(2-) in the intracellular. GTP:uridine 5'-phosphotransferase (EC 2.7.1.48), encoded by SLUG_13050. KEGG R00968.
- H(+) + cytidine + GTP <=> H(+) + GDP(2-) + CMP in the intracellular. GTP:cytidine 5'-phosphotransferase (EC 2.7.1.-, 2.7.1.48), encoded by SLUG_13050. KEGG R00517.
- 2 H(+) + UMP(2-) + IDP <=> uridine + ITP(3-) in the intracellular. ITP:uridine 5'-phosphotransferase (EC 2.7.1.48), encoded by SLUG_13050. KEGG R00970.
- 2 H(+) + CMP + IDP <=> cytidine + ITP(3-) in the intracellular. ITP:cytidine 5'-phosphotransferase (EC 2.7.1.48), encoded by SLUG_13050. KEGG R00962.
- H(+) + CMP + ADP <=> ATP + cytidine in the intracellular. ATP:cytidine 5'-phosphotransferase (EC 2.7.1.-, 2.7.1.48, 2.7.1.76), encoded by SLUG_13050. KEGG R00513.
- 2 H(+) + UDP + CMP <=> UTP (3-) + cytidine in the intracellular. UTP:cytidine 5'-phosphotransferase (EC 2.7.1.48), encoded by SLUG_13050. KEGG R00516.
- H(+) + CMP + dADP <=> dATP + cytidine in the intracellular. dATP:cytidine 5'-phosphotransferase (EC 2.7.1.48), encoded by SLUG_13050. KEGG R01548.
- 2 H(+) + CMP + dGDP <=> cytidine + dGTP(3-) in the intracellular. dGTP:cytidine 5'-phosphotransferase (EC 2.7.1.48), encoded by SLUG_13050. KEGG R02091.
- 2 H(+) + dTDP + CMP <=> cytidine + dTTP(3-) in the intracellular. dTTP:cytidine 5'-phosphotransferase (EC 2.7.1.48), encoded by SLUG_13050. KEGG R02096.
- 2 H(+) + CMP + dCDP <=> cytidine + dCTP(3-) in the intracellular. dCTP:cytidine 5'-phosphotransferase (EC 2.7.1.48), encoded by SLUG_13050. KEGG R02371.
- 2 H(+) + CMP + dUDP <=> cytidine + dUTP(3-) in the intracellular. dUTP:cytidine 5'-phosphotransferase (EC 2.7.1.48), encoded by SLUG_13050. KEGG R02372.
- H(+) + H2O + cytidine <=> NH4(+) + uridine in the intracellular. Cytidine aminohydrolase (EC 3.5.4.5), encoded by SLUG_13430. KEGG R01878.
- 2 H(+) + CTP(3-) + ADP + phosphate <=> UTP (3-) + NH4(+) + ATP in the intracellular. UTP:ammonia ligase (ADP-forming) (EC 6.3.4.2), encoded by SLUG_09400. KEGG R00571.
- H(+) + H2O + dCMP(2-) <=> NH4(+) + dUMP in the intracellular. dCMP aminohydrolase (EC 3.5.4.12, 3.5.4.14), encoded by SLUG_13230. KEGG R01663.
- H2O + dUTP(3-) <=> H(+) + diphosphate(3-) + dUMP in the intracellular. dUTP nucleotidohydrolase (EC 3.6.1.19, 3.6.1.23), encoded by SLUG_08560 or SLUG_17270. KEGG R02100.
- dUDP + ADP <=> dUMP + ATP in the intracellular. ATP:dUMP phosphotransferase (EC 2.7.4.14, 2.7.4.22, 2.7.4.25, 2.7.4.4, 2.7.4.9, 2.7.4.-), encoded by SLUG_23260. KEGG R02098.
- H(+) + dUMP + ADP <=> ATP + 2'-deoxyuridine in the intracellular. ATP:deoxyuridine 5'-phosphotransferase (EC 2.7.1.21, 2.7.1.76), encoded by SLUG_09480. KEGG R02099.
- H(+) + H2O + 2'-deoxycytidine <=> NH4(+) + 2'-deoxyuridine in the intracellular. Deoxycytidine aminohydrolase (EC 3.5.4.14, 3.5.4.5), encoded by SLUG_13430. KEGG R02485.
- 2'-deoxyuridine + phosphate <=> uracil + 2-deoxy-alpha-D-ribose 1-phosphate(2-) in the intracellular. deoxyuridine:orthophosphate 2-deoxy-D-ribosyltransferase (EC 2.4.2.1, 2.4.2.2, 2.4.2.23, 2.4.2.4), encoded by SLUG_09260. KEGG R02484.
- H2O + pseudouridine 5'-phosphate(2-) <=> uracil + D-ribose 5-phosphate in the intracellular. uracil hydro-lyase (adding D-ribose 5-phosphate;pseudouridine-5'-phosphate-forming) (EC 3.2.-.-, 4.2.1.70), encoded by SLUG_02710. KEGG R01055.
- (6R)-5,10-methylenetetrahydrofolate + dUMP <=> dTMP + dihydrofolate(2-) in the intracellular. 5,10-Methylenetetrahydrofolate:dUMP C-methyltransferase (EC 2.1.1.45), encoded by SLUG_15170. KEGG R02101.
- dTDP + ADP <=> dTMP + ATP in the intracellular. ATP:dTMP phosphotransferase (EC 2.7.4.12, 2.7.4.9), encoded by SLUG_23260. KEGG R02094.
- H(+) + dTMP + ADP <=> ATP + thymidine in the intracellular. ATP:thymidine 5'-phosphotransferase (EC 2.7.1.21), encoded by SLUG_09480. KEGG R01567.
- diphosphate(3-) + A 3'-phosphopolynucleotide <=> UTP (3-) + A 3'-phosphopolynucleotide in the intracellular. UTP:RNA uridylyltransferase (EC 2.7.7.48, 2.7.7.52, 2.7.7.6), encoded by SLUG_07950 or SLUG_09390 or SLUG_16910 or SLUG_22640 or SLUG_22650. KEGG R00443.
- UDP + A 3'-phosphopolynucleotide <=> A 3'-phosphopolynucleotide + phosphate in the intracellular. polyribonucleotide:phosphate uridylyltransferase (EC 2.7.7.8), encoded by SLUG_16220. KEGG R00438.
- A 3'-phosphopolynucleotide + CTP(3-) <=> diphosphate(3-) + A 3'-phosphopolynucleotide in the intracellular. CTP:RNA cytidylyltransferase (DNA-directed) (EC 2.7.7.48, 2.7.7.6), encoded by SLUG_07950 or SLUG_09390 or SLUG_16910 or SLUG_22640 or SLUG_22650. KEGG R00442.
- CDP + A 3'-phosphopolynucleotide <=> A 3'-phosphopolynucleotide + phosphate in the intracellular. polyribonucleotide:phosphate cytidylyltransferase (EC 2.7.7.8), encoded by SLUG_16220. KEGG R00440.
- diphosphate(3-) + DNA <=> dCTP(3-) + DNA in the intracellular. Deoxycytidine triphosphate:DNA deoxynucleotidyltransferase (DNA-directed) (EC 2.7.7.7), encoded by SLUG_00020 or SLUG_10730 or SLUG_12250 or SLUG_12360 or SLUG_13250 or SLUG_16320 or SLUG_23240 or SLUG_23330. KEGG R00377.
- 2 H(+) + dCDP + UMP(2-) <=> uridine + dCTP(3-) in the intracellular. dCTP:uridine 5'-phosphotransferase (EC 2.7.1.48), encoded by SLUG_13050. KEGG R02327.
- thioredoxin + CTP(3-) <=> thioredoxin disulfide + H2O + dCTP(3-) in the intracellular. 2'-Deoxyuridine 5'-triphosphate:oxydized-thioredoxin 2'-oxidoreductase (EC 1.17.4.2), encoded by SLUG_03600. KEGG R02022.
- H(+) + ATP + dCDP <=> dCTP(3-) + ADP in the intracellular. ATP:dCDP phosphotransferase (EC 2.7.4.6), encoded by SLUG_14360. KEGG R02326.
- thioredoxin + UDP <=> thioredoxin disulfide + H2O + dUDP in the intracellular. 2'-Deoxyuridine 5'-diphosphate:oxidized-thioredoxin 2'-oxidoreductase (EC 1.17.4.1), encoded by SLUG_20720 or SLUG_20730. KEGG R02018.
- 2 H(+) + dUDP + UMP(2-) <=> uridine + dUTP(3-) in the intracellular. dUTP:uridine 5'-phosphotransferase (EC 2.7.1.48), encoded by SLUG_13050. KEGG R02332.
- thioredoxin disulfide + H2O + dUTP(3-) <=> UTP (3-) + thioredoxin in the intracellular. 2'-Deoxyuridine 5'-triphosphate:oxydized-thioredoxin 2'-oxidoreductase (EC 1.17.4.2), encoded by SLUG_03600. KEGG R02023.
- H(+) + thioredoxin disulfide + NADPH <=> thioredoxin + NADP(+) in the intracellular. NADPH:oxidized-thioredoxin oxidoreductase (EC 1.6.4.5, 1.8.1.9), encoded by SLUG_06580 or SLUG_20350. KEGG R02016.
- thioredoxin + CDP <=> thioredoxin disulfide + H2O + dCDP in the intracellular. 2'-Deoxycytidine diphosphate:oxidized-thioredoxin 2'-oxidoreductase (EC 1.17.4.1), encoded by SLUG_20720 or SLUG_20730. KEGG R02024.
- dCDP + ADP <=> dCMP(2-) + ATP in the intracellular. ATP:dCMP phosphotransferase (EC 2.7.4.14, 2.7.4.25, 2.7.4.-), encoded by SLUG_14280. KEGG R01665.
- H(+) + dCMP(2-) + ADP <=> ATP + 2'-deoxycytidine in the intracellular. ATP:deoxycitidine 5'-phosphotransferase (EC 2.7.1.145, 2.7.1.21, 2.7.1.74, 2.7.1.76), encoded by SLUG_22460. KEGG R01666.
- H2O + dCDP <=> H(+) + dCMP(2-) + phosphate in the intracellular. dCDP nucleotidohydrolase (EC 3.6.1.12, 3.6.1.15, 3.6.1.19, 3.6.1.6, 3.6.1.9), encoded by SLUG_14280. KEGG R01667.
- H(+) + UDP + ATP <=> UTP (3-) + ADP in the intracellular. ATP:UDP phosphotransferase (EC 2.7.4.6), encoded by SLUG_14360. KEGG R00156.
- 2 H(+) + CTP(3-) + ADP + L-glutamate + phosphate <=> UTP (3-) + H2O + ATP + L-glutamine zwitterion in the intracellular. UTP:L-glutamine amido-ligase (ADP-forming) (EC 6.3.4.2), encoded by SLUG_09400. KEGG R00573.
- H2O + 2 ATP + L-glutamine zwitterion + bicarbonate <=> 2 H(+) + carbamoyl phosphate(2-) + 2 ADP + L-glutamate + phosphate in the intracellular. hydrogen-carbonate:L-glutamine amido-ligase (ADP-forming, carbamate-phosphorylating) (EC 6.3.5.5), encoded by SLUG_16980 or SLUG_16990. KEGG R00575.
- H(+) + N-carbamoyl-L-aspartate(2-) + phosphate <=> carbamoyl phosphate(2-) + L-aspartate(1-) in the intracellular. carbamoyl-phosphate:L-aspartate carbamoyltransferase (EC 2.1.3.2), encoded by SLUG_17010. KEGG R01397.
- H(+) + diphosphate(3-) + UMP(2-) <=> UTP (3-) + H2O in the intracellular. Uridine triphosphate pyrophosphohydrolase (EC 3.1.3.31, 3.1.4.1, 3.6.1.19, 3.6.1.23, 3.6.1.8, 3.6.1.9), encoded by SLUG_17270. KEGG R00662.
- H(+) + ATP + dUDP <=> dUTP(3-) + ADP in the intracellular. ATP:dUDP phosphotransferase (EC 2.7.4.6), encoded by SLUG_14360. KEGG R02331.
- H(+) + dADP + UMP(2-) <=> dATP + uridine in the intracellular. dATP:uridine 5'-phosphotransferase (EC 2.7.1.48), encoded by SLUG_13050. KEGG R01549.
- 2 H(+) + dGDP + UMP(2-) <=> uridine + dGTP(3-) in the intracellular. dGTP:uridine 5'-phosphotransferase (EC 2.7.1.48), encoded by SLUG_13050. KEGG R01880.
- 2 H(+) + dTDP + UMP(2-) <=> uridine + dTTP(3-) in the intracellular. dTTP:uridine 5'-phosphotransferase (EC 2.7.1.48), encoded by SLUG_13050. KEGG R02097.
- diphosphate(3-) + DNA <=> dTTP(3-) + DNA in the intracellular. deoxythymidine triphosphate:DNA deoxynucleotidyltransferase (DNA-directed) (EC 2.7.7.7), encoded by SLUG_00020 or SLUG_10730 or SLUG_12250 or SLUG_12360 or SLUG_13250 or SLUG_16320 or SLUG_23240 or SLUG_23330. KEGG R00378.
- H(+) + dTDP + ATP <=> dTTP(3-) + ADP in the intracellular. ATP:dTDP phosphotransferase (EC 2.7.4.6), encoded by SLUG_14360. KEGG R02093.
- cytidine + phosphate <=> alpha-D-ribose 1-phosphate(2-) + cytosine in the intracellular. Cytidine:orthophosphate alpha-D-ribosyltransferase (EC 2.4.2.2), encoded by SLUG_09280. KEGG R02296.
- H2O + cytidine <=> beta-D-ribose + cytosine in the intracellular. Cytidine ribohydrolase (EC 3.2.2.1, 3.2.2.3, 3.2.2.8), encoded by SLUG_09280. KEGG R02137.
- orotate + succinate(2-) <=> (S)-dihydroorotate + fumarate(2-) in the intracellular. (S)-dihydroorotate:fumarate oxidoreductase (EC 1.3.98.1), encoded by SLUG_04010. KEGG R01867.
- H2O + (S)-dihydroorotate <=> H(+) + N-carbamoyl-L-aspartate(2-) in the intracellular. (S)-dihydroorotate amidohydrolase (EC 3.5.2.3), encoded by SLUG_17000. KEGG R01993.
- orotate + a quinol <=> a quinone + (S)-dihydroorotate in the intracellular. (S)-dihydroorotate:quinone oxidoreductase (EC 1.3.5.2), encoded by SLUG_04010. KEGG R01868.
- H(+) + NADH(2-) + orotate <=> (S)-dihydroorotate + NAD(+) in the intracellular. (S)-dihydroorotate:NAD+ oxidoreductase (EC 1.3.1.14, 1.3.3.2, 1.3.99.11), encoded by SLUG_04010. KEGG R01869.
- H(+) + CDP + ATP <=> CTP(3-) + ADP in the intracellular. ATP:CDP phosphotransferase (EC 2.7.4.3, 2.7.4.6), encoded by SLUG_14360. KEGG R00570.
- CDP + ADP <=> ATP + CMP in the intracellular. ATP:CMP phosphotransferase (EC 2.7.4.14, 2.7.4.25, 2.7.4.3), encoded by SLUG_14280. KEGG R00512.